SRR9220674.asm1 (Gibbons-Lab/2021_microbiome_course_data): Nicotinate and nicotinamide metabolism
Organism: an organism or community that the file does not name
3 reactions and 2 genes.
The model file names no subsystems; reactions are grouped by the subsystem or pathway that their identifiers have in BiGG, VMH, KEGG or MetaCyc, so a group may be only a fragment of its pathway.

1. L-aspartate oxidase (ASPO2), EC 1.4.1.21
   L-Aspartate + NAD+ → 2 H+ + Iminoaspartate + NADH  (cytosol)
   Genes: k141_65_20

2. L-aspartate oxidase (ASPO2y), EC 1.4.1.21
   L-Aspartate + NADP+ → 2 H+ + Iminoaspartate + NADPH  (cytosol)
   Genes: k141_65_20

3. NAPRTase (rev) (NAPRT), EC 2.4.2.11
   H+ + Nicotinate + 5-Phospho-alpha-D-ribose 1-diphosphate ⇌ Nicotinate D-ribonucleotide + Diphosphate  (cytosol)
   Genes: k141_39_5

Genes: k141_65_20, k141_39_5